# Cardiolipin Biosynthesis CL(22:6(4Z,7Z,10Z,13Z,16Z,19Z)/18:1(9Z)/22:5(4Z,7Z,10Z,13Z,16Z)/18:2(9Z,12Z)) (SMP0241754)

Organism: Homo sapiens
Category: Metabolite Pathway / Metabolic

## Description
Cardiolipin (CL) is an important component of the inner mitochondrial membrane where it constitutes about 20% of the total lipid composition. It is essential for the optimal function of numerous enzymes that are involved in mitochondrial energy metabolism (Wikipedia). Cardiolipin biosynthesis occurs mainly in the mitochondria, but there also exists an alternative synthesis route for CDP-diacylglycerol that takes place in the endoplasmic reticulum. This second route may supplement this pathway. All membrane-localized enzymes are coloured dark green in the image. First, dihydroxyacetone phosphate (or glycerone phosphate) from glycolysis is used by the cytosolic enzyme glycerol-3-phosphate dehydrogenase [NAD(+)] to synthesize sn-glycerol 3-phosphate. Second, the mitochondrial outer membrane enzyme glycerol-3-phosphate acyltransferase esterifies an acyl-group to the sn-1 position of sn-glycerol 3-phosphate to form 1-acyl-sn-glycerol 3-phosphate (lysophosphatidic acid or LPA). Third, the enzyme 1-acyl-sn-glycerol-3-phosphate acyltransferase converts LPA into phosphatidic acid (PA or 1,2-diacyl-sn-glycerol 3-phosphate) by esterifying an acyl-group to the sn-2 position of the glycerol backbone. PA is then transferred to the inner mitochondrial membrane to continue cardiolipin synthesis. Fourth, magnesium-dependent phosphatidate cytidylyltransferase catalyzes the conversion of PA into CDP-diacylglycerol. Fifth, CDP-diacylglycerol--glycerol-3-phosphate 3-phosphatidyltransferase synthesizes phosphatidylglycerophosphate (PGP). Sixth, phosphatidylglycerophosphatase and protein-tyrosine phosphatase dephosphorylates PGP to form phosphatidylglycerol (PG). Last, cardiolipin synthase catalyzes the synthesis of cardiolipin by transferring a phosphatidyl group from a second CDP-diacylglycerol to PG. It requires a divalent metal cation cofactor.

## Proteins
Glycerol-3-phosphate dehydrogenase [NAD(+)], cytoplasmic (GPD1, P21695); 1-Acyl-sn-glycerol-3-phosphate acyltransferase epsilon (AGPAT5, Q9NUQ2); Phosphatidate cytidylyltransferase 2 (CDS2, O95674); CDP-diacylglycerol--glycerol-3-phosphate 3-phosphatidyltransferase, mitochondrial (PGS1, Q32NB8); Phosphatidylglycerophosphatase and protein-tyrosine phosphatase 1 (PTPMT1, Q8WUK0); Cardiolipin synthase (CRLS1, Q9UJA2); Glycerol-3-phosphate acyltransferase

## Genes in the diagram
GPAM

## Metabolites
CDP-DG(22:5(4Z,7Z,10Z,13Z,16Z)/18:2(9Z,12Z)); CDP-DG(22:6(4Z,7Z,10Z,13Z,16Z,19Z)/18:1(9Z)); Coenzyme A; Cytidine monophosphate; Cytidine triphosphate; Dihydroxyacetone phosphate; Docosahexaenoyl-CoA; Glycerol 3-phosphate; Hydrogen Ion; LysoPA(22:6(4Z,7Z,10Z,13Z,16Z,19Z)/0:0); NAD; NADH; Oleoyl-CoA; PA(22:6(4Z,7Z,10Z,13Z,16Z,19Z)/18:1(9Z)); PG(16:0/16:0); PGP(22:6(4Z,7Z,10Z,13Z,16Z,19Z)/18:1(9Z)); Phosphate; Pyrophosphate; Water

## Reactions among these elements
1. Dihydroxyacetone phosphate + NADH => Glycerol 3-phosphate + NAD; catalyst: Glycerol-3-phosphate dehydrogenase [NAD(+)], cytoplasmic (GPD1)
2. Docosahexaenoyl-CoA + Glycerol 3-phosphate => Coenzyme A + LysoPA(22:6(4Z,7Z,10Z,13Z,16Z,19Z)/0:0); catalyst: Glycerol-3-phosphate acyltransferase (GPAM)
3. LysoPA(22:6(4Z,7Z,10Z,13Z,16Z,19Z)/0:0) + Oleoyl-CoA => PA(22:6(4Z,7Z,10Z,13Z,16Z,19Z)/18:1(9Z)) + Coenzyme A; catalyst: 1-Acyl-sn-glycerol-3-phosphate acyltransferase epsilon (AGPAT5)
4. Cytidine triphosphate + PA(22:6(4Z,7Z,10Z,13Z,16Z,19Z)/18:1(9Z)) => Pyrophosphate + CDP-DG(22:6(4Z,7Z,10Z,13Z,16Z,19Z)/18:1(9Z)); catalyst: Phosphatidate cytidylyltransferase 2 (CDS2)
5. CDP-DG(22:6(4Z,7Z,10Z,13Z,16Z,19Z)/18:1(9Z)) + Glycerol 3-phosphate => PGP(22:6(4Z,7Z,10Z,13Z,16Z,19Z)/18:1(9Z)) + Cytidine monophosphate; catalyst: CDP-diacylglycerol--glycerol-3-phosphate 3-phosphatidyltransferase, mitochondrial (PGS1)

## References
PMID 16678169, PMID 21173190, PMID 22409430, PMID 18238778, PMID 16460752, PMID 24549054, PMID 7772607, PMID 14702039, PMID 17974005